Path2Models BMID000000141858: Inositol phosphate metabolism
Organism: Bifidobacterium animalis subsp. lactis CNCM I-2494
5 reactions and 3 genes.
The model assigns no subsystems; reactions are grouped by the KEGG pathway of their KEGG reaction, so a group may be only a fragment of its pathway. Arrows are two-way because the pipeline did not curate directions.

- glycerone phosphate ⇌ D-glyceraldehyde 3-phosphate in the intracellular. D-glyceraldehyde-3-phosphate aldose-ketose-isomerase (EC 5.3.1.1), encoded by BALAC2494_00280.
- beta-D-glucose 6-phosphate(2-) ⇌ 1D-myo-inositol 3-phosphate(2-) in the intracellular. 1D-myo-inositol-3-phosphate lyase (isomerizing) (EC 5.5.1.4), encoded by BALAC2494_00903.
- H2O + 1D-myo-inositol 3-phosphate(2-) ⇌ myo-inositol + phosphate in the intracellular. 1D-myo-Inositol 3-phosphate phosphohydrolase (EC 3.1.3.25), encoded by BALAC2494_00491.
- H2O + 1D-myo-inositol 4-phosphate(2-) ⇌ myo-inositol + phosphate in the intracellular. 1D-myo-Inositol 4-phosphate phosphohydrolase (EC 3.1.3.25), encoded by BALAC2494_00491.
- H2O + 1D-myo-inositol 1-phosphate(2-) ⇌ myo-inositol + phosphate in the intracellular. 1D-myo-Inositol 1-phosphate phosphohydrolase (EC 3.1.3.25), encoded by BALAC2494_00491.